KBase model GCF_000231385.2: Phenylalanine metabolism
Organism: Desulfosporosinus meridiei DSM 13257
4 reactions and 12 genes.
The model file names no subsystems; reactions are grouped by the subsystem or pathway that their identifiers have in BiGG, VMH, KEGG or MetaCyc, so a group may be only a fragment of its pathway.

1. 2-phenylacetamide amidohydrolase, EC 3.5.1.4
   H2O + H+ + 2-Phenylacetamide <=> NH3 + PACT  (cytosol)
   Genes: DESMER_RS12355

2. acetaldehyde:NAD+ oxidoreductase (CoA-acetylating), EC 1.2.1.10
   NAD + CoA + Acetaldehyde <=> NADH + Acetyl-CoA + H+  (cytosol)
   Genes: DESMER_RS07745 and DESMER_RS08495 and DESMER_RS21155

3. (S)-3-hydroxyacyl-CoA:NAD+ oxidoreductase, EC 1.1.1.157, 1.1.1.35
   NAD + 4 H+ + (3S)-3-Hydroxyadipyl-CoA <=> NADH + 3-Oxoadipyl-CoA  (cytosol)
   Genes: DESMER_RS11470 and DESMER_RS04210 and DESMER_RS08310 and DESMER_RS04200 and DESMER_RS14765 and DESMER_RS07315

4. L-Phenylalanine:2-oxoglutarate aminotransferase, EC 2.6.1.1, 2.6.1.5, 2.6.1.57
   2-Oxoglutarate + L-Phenylalanine <=> L-Glutamate + Phenylpyruvate  (cytosol)
   Genes: DESMER_RS13385 or DESMER_RS03670

Genes: DESMER_RS12355, DESMER_RS07745, DESMER_RS08495, DESMER_RS21155, DESMER_RS11470, DESMER_RS04210, DESMER_RS08310, DESMER_RS04200, DESMER_RS14765, DESMER_RS07315, DESMER_RS13385, DESMER_RS03670